Gut microbiome atlas model msp_0367: Sphingolipid metabolism
Organism: Ruminococcus champanellensis (metagenomic species pangenome msp_0367)
7 reactions.
The model file names no subsystems; reactions are grouped by the subsystem or pathway that their identifiers have in BiGG, VMH, KEGG or MetaCyc, so a group may be only a fragment of its pathway.

- H2O + LacCer → beta D-Galactose + Glucocerebroside in the cytosol. beta-D-Galactosyl-1,4-beta-D-glucosylceramide galactohydrolase (EC 3.2.1.23), no gene assigned.
- H2O + Glucocerebroside → D-Glucose + Ceramide in the cytosol. D-Glucosyl-N-acylsphingosine glucohydrolase (EC 3.2.1.45), no gene assigned.
- H2O + Sulfatide → Sulfate + H+ + Cerebroside in the cytosol. Sulfatide sulfohydrolase (EC 3.1.6.1, 3.1.6.8), no gene assigned.
- H2O + Cerebroside → Galactose + Ceramide in the cytosol. D-Galactosyl-N-acylsphingosine galactohydrolase (EC 3.2.1.46), no gene assigned.
- H2O + Cerebroside → Ceramide + beta D-Galactose in the cytosol. D-galactosyl-N-acylsphingosine galactohydrolase (EC 3.2.1.46), no gene assigned.
- H2O + LacCer → Galactose + Glucocerebroside in the cytosol. beta-D-Galactosyl-1,4-beta-D-glucosylceramide galactohydrolase (EC 3.2.1.23), no gene assigned.
- H2O + Digalactosylceramide → Galactose + Cerebroside in the cytosol. Digalactosylceramide galactohydrolase (EC 3.2.1.22), no gene assigned.